ecModel_batch (SysBioChalmers/EnzymeConstrained_humanModels): Vitamin E metabolism (part 2 of 3)
Organism: Homo sapiens
332 reactions and 29 genes.

- 2.3837e-06 prot_P40939 [extracellular] + pmet_HMR_6473 [mitochondria] -> 5-carboxy-gamma-chromanol [mitochondria] + acetyl-CoA [mitochondria] + AMP [mitochondria] + H2O2 [mitochondria] + NADH [mitochondria] + PPi [mitochondria]. (No3), encoded by HADHA.
- 12.8601 prot_O15254 [extracellular] + pmet_HMR_6473 [mitochondria] -> 5-carboxy-gamma-chromanol [mitochondria] + acetyl-CoA [mitochondria] + AMP [mitochondria] + H2O2 [mitochondria] + NADH [mitochondria] + PPi [mitochondria]. (No4), encoded by ACOX3.
- 8.4175e-07 prot_O00154 [extracellular] + pmet_HMR_6473 [mitochondria] -> 5-carboxy-gamma-chromanol [mitochondria] + acetyl-CoA [mitochondria] + AMP [mitochondria] + H2O2 [mitochondria] + NADH [mitochondria] + PPi [mitochondria]. (No5), encoded by ACOT7.
- 1.5964e-07 prot_O14734 [extracellular] + pmet_HMR_6473 [mitochondria] -> 5-carboxy-gamma-chromanol [mitochondria] + acetyl-CoA [mitochondria] + AMP [mitochondria] + H2O2 [mitochondria] + NADH [mitochondria] + PPi [mitochondria]. (No6), encoded by ACOT8.
- 8.4175e-07 prot_P49753 [extracellular] + pmet_HMR_6473 [mitochondria] -> 5-carboxy-gamma-chromanol [mitochondria] + acetyl-CoA [mitochondria] + AMP [mitochondria] + H2O2 [mitochondria] + NADH [mitochondria] + PPi [mitochondria]. (No7), encoded by ACOT2.
- 4.9017e-08 prot_P30084 [extracellular] + pmet_HMR_6473 [mitochondria] -> 5-carboxy-gamma-chromanol [mitochondria] + acetyl-CoA [mitochondria] + AMP [mitochondria] + H2O2 [mitochondria] + NADH [mitochondria] + PPi [mitochondria]. (No8), encoded by ECHS1.
- 4.6296e-05 prot_Q6PCB7 [extracellular] + pmet_HMR_6473 [mitochondria] -> 5-carboxy-gamma-chromanol [mitochondria] + acetyl-CoA [mitochondria] + AMP [mitochondria] + H2O2 [mitochondria] + NADH [mitochondria] + PPi [mitochondria]. (No9), encoded by SLC27A1.
- 1.4172e-06 prot_P51659 [extracellular] + pmet_HMR_6473 [mitochondria] -> 5-carboxy-gamma-chromanol [mitochondria] + acetyl-CoA [mitochondria] + AMP [mitochondria] + H2O2 [mitochondria] + NADH [mitochondria] + PPi [mitochondria]. (No10), encoded by HSD17B4.
- 1.8769e-05 prot_P55084 [extracellular] + pmet_HMR_6473 [mitochondria] -> 5-carboxy-gamma-chromanol [mitochondria] + acetyl-CoA [mitochondria] + AMP [mitochondria] + H2O2 [mitochondria] + NADH [mitochondria] + PPi [mitochondria]. (No11), encoded by HADHB.
- 1.5288e-07 prot_Q16836 [extracellular] + pmet_HMR_6473 [mitochondria] -> 5-carboxy-gamma-chromanol [mitochondria] + acetyl-CoA [mitochondria] + AMP [mitochondria] + H2O2 [mitochondria] + NADH [mitochondria] + PPi [mitochondria]. (No12), encoded by HADH.
- 0.0095785 prot_O14975 [extracellular] + pmet_HMR_6473 [mitochondria] -> 5-carboxy-gamma-chromanol [mitochondria] + acetyl-CoA [mitochondria] + AMP [mitochondria] + H2O2 [mitochondria] + NADH [mitochondria] + PPi [mitochondria]. (No13), encoded by SLC27A2.
- 4.6296e-05 prot_Q5K4L6 [extracellular] + pmet_HMR_6473 [mitochondria] -> 5-carboxy-gamma-chromanol [mitochondria] + acetyl-CoA [mitochondria] + AMP [mitochondria] + H2O2 [mitochondria] + NADH [mitochondria] + PPi [mitochondria]. (No14), encoded by SLC27A3.
- 4.6296e-05 prot_Q4L235 [extracellular] + pmet_HMR_6473 [mitochondria] -> 5-carboxy-gamma-chromanol [mitochondria] + acetyl-CoA [mitochondria] + AMP [mitochondria] + H2O2 [mitochondria] + NADH [mitochondria] + PPi [mitochondria]. (No15), encoded by AASDH.
- 12.8601 prot_Q15067 [extracellular] + pmet_HMR_6473 [mitochondria] -> 5-carboxy-gamma-chromanol [mitochondria] + acetyl-CoA [mitochondria] + AMP [mitochondria] + H2O2 [mitochondria] + NADH [mitochondria] + PPi [mitochondria]. (No16), encoded by ACOX1.
- 4.6296e-05 prot_Q96CM8 [extracellular] + pmet_HMR_6473 [mitochondria] -> 5-carboxy-gamma-chromanol [mitochondria] + acetyl-CoA [mitochondria] + AMP [mitochondria] + H2O2 [mitochondria] + NADH [mitochondria] + PPi [mitochondria]. (No17), encoded by ACSF2.
- 4.6296e-05 prot_Q6P1M0 [extracellular] + pmet_HMR_6473 [mitochondria] -> 5-carboxy-gamma-chromanol [mitochondria] + acetyl-CoA [mitochondria] + AMP [mitochondria] + H2O2 [mitochondria] + NADH [mitochondria] + PPi [mitochondria]. (No18), encoded by SLC27A4.
- 1.8769e-05 prot_P42765 [extracellular] + pmet_HMR_6473 [mitochondria] -> 5-carboxy-gamma-chromanol [mitochondria] + acetyl-CoA [mitochondria] + AMP [mitochondria] + H2O2 [mitochondria] + NADH [mitochondria] + PPi [mitochondria]. (No19), encoded by ACAA2.
- 4.6296e-05 prot_Q4G176 [extracellular] + pmet_HMR_6473 [mitochondria] -> 5-carboxy-gamma-chromanol [mitochondria] + acetyl-CoA [mitochondria] + AMP [mitochondria] + H2O2 [mitochondria] + NADH [mitochondria] + PPi [mitochondria]. (No20), encoded by ACSF3.
- 8.4175e-07 prot_Q86TX2 [extracellular] + pmet_HMR_6473 [mitochondria] -> 5-carboxy-gamma-chromanol [mitochondria] + acetyl-CoA [mitochondria] + AMP [mitochondria] + H2O2 [mitochondria] + NADH [mitochondria] + PPi [mitochondria]. (No21), encoded by ACOT1.
- 4.5612e-06 prot_Q9UHK6 [extracellular] + pmet_HMR_6473 [mitochondria] -> 5-carboxy-gamma-chromanol [mitochondria] + acetyl-CoA [mitochondria] + AMP [mitochondria] + H2O2 [mitochondria] + NADH [mitochondria] + PPi [mitochondria]. (No22), encoded by AMACR.
- 1.5288e-07 prot_Q99714 [extracellular] + pmet_HMR_6472 [mitochondria] -> 7-carboxy-gamma-chromanol [mitochondria] + AMP [mitochondria] + H2O2 [mitochondria] + NADH [mitochondria] + PPi [mitochondria] + propanoyl-CoA [mitochondria]. (No2), encoded by HSD17B10.
- 2.3837e-06 prot_P40939 [extracellular] + pmet_HMR_6472 [mitochondria] -> 7-carboxy-gamma-chromanol [mitochondria] + AMP [mitochondria] + H2O2 [mitochondria] + NADH [mitochondria] + PPi [mitochondria] + propanoyl-CoA [mitochondria]. (No3), encoded by HADHA.
- 12.8601 prot_O15254 [extracellular] + pmet_HMR_6472 [mitochondria] -> 7-carboxy-gamma-chromanol [mitochondria] + AMP [mitochondria] + H2O2 [mitochondria] + NADH [mitochondria] + PPi [mitochondria] + propanoyl-CoA [mitochondria]. (No4), encoded by ACOX3.
- 8.4175e-07 prot_O00154 [extracellular] + pmet_HMR_6472 [mitochondria] -> 7-carboxy-gamma-chromanol [mitochondria] + AMP [mitochondria] + H2O2 [mitochondria] + NADH [mitochondria] + PPi [mitochondria] + propanoyl-CoA [mitochondria]. (No5), encoded by ACOT7.
- 1.5964e-07 prot_O14734 [extracellular] + pmet_HMR_6472 [mitochondria] -> 7-carboxy-gamma-chromanol [mitochondria] + AMP [mitochondria] + H2O2 [mitochondria] + NADH [mitochondria] + PPi [mitochondria] + propanoyl-CoA [mitochondria]. (No6), encoded by ACOT8.
- 8.4175e-07 prot_P49753 [extracellular] + pmet_HMR_6472 [mitochondria] -> 7-carboxy-gamma-chromanol [mitochondria] + AMP [mitochondria] + H2O2 [mitochondria] + NADH [mitochondria] + PPi [mitochondria] + propanoyl-CoA [mitochondria]. (No7), encoded by ACOT2.
- 4.9017e-08 prot_P30084 [extracellular] + pmet_HMR_6472 [mitochondria] -> 7-carboxy-gamma-chromanol [mitochondria] + AMP [mitochondria] + H2O2 [mitochondria] + NADH [mitochondria] + PPi [mitochondria] + propanoyl-CoA [mitochondria]. (No8), encoded by ECHS1.
- 4.6296e-05 prot_Q6PCB7 [extracellular] + pmet_HMR_6472 [mitochondria] -> 7-carboxy-gamma-chromanol [mitochondria] + AMP [mitochondria] + H2O2 [mitochondria] + NADH [mitochondria] + PPi [mitochondria] + propanoyl-CoA [mitochondria]. (No9), encoded by SLC27A1.
- 1.4172e-06 prot_P51659 [extracellular] + pmet_HMR_6472 [mitochondria] -> 7-carboxy-gamma-chromanol [mitochondria] + AMP [mitochondria] + H2O2 [mitochondria] + NADH [mitochondria] + PPi [mitochondria] + propanoyl-CoA [mitochondria]. (No10), encoded by HSD17B4.
- 1.8769e-05 prot_P55084 [extracellular] + pmet_HMR_6472 [mitochondria] -> 7-carboxy-gamma-chromanol [mitochondria] + AMP [mitochondria] + H2O2 [mitochondria] + NADH [mitochondria] + PPi [mitochondria] + propanoyl-CoA [mitochondria]. (No11), encoded by HADHB.
- 1.5288e-07 prot_Q16836 [extracellular] + pmet_HMR_6472 [mitochondria] -> 7-carboxy-gamma-chromanol [mitochondria] + AMP [mitochondria] + H2O2 [mitochondria] + NADH [mitochondria] + PPi [mitochondria] + propanoyl-CoA [mitochondria]. (No12), encoded by HADH.
- 0.0095785 prot_O14975 [extracellular] + pmet_HMR_6472 [mitochondria] -> 7-carboxy-gamma-chromanol [mitochondria] + AMP [mitochondria] + H2O2 [mitochondria] + NADH [mitochondria] + PPi [mitochondria] + propanoyl-CoA [mitochondria]. (No13), encoded by SLC27A2.
- 4.6296e-05 prot_Q5K4L6 [extracellular] + pmet_HMR_6472 [mitochondria] -> 7-carboxy-gamma-chromanol [mitochondria] + AMP [mitochondria] + H2O2 [mitochondria] + NADH [mitochondria] + PPi [mitochondria] + propanoyl-CoA [mitochondria]. (No14), encoded by SLC27A3.
- 4.6296e-05 prot_Q4L235 [extracellular] + pmet_HMR_6472 [mitochondria] -> 7-carboxy-gamma-chromanol [mitochondria] + AMP [mitochondria] + H2O2 [mitochondria] + NADH [mitochondria] + PPi [mitochondria] + propanoyl-CoA [mitochondria]. (No15), encoded by AASDH.
- 12.8601 prot_Q15067 [extracellular] + pmet_HMR_6472 [mitochondria] -> 7-carboxy-gamma-chromanol [mitochondria] + AMP [mitochondria] + H2O2 [mitochondria] + NADH [mitochondria] + PPi [mitochondria] + propanoyl-CoA [mitochondria]. (No16), encoded by ACOX1.
- 4.6296e-05 prot_Q96CM8 [extracellular] + pmet_HMR_6472 [mitochondria] -> 7-carboxy-gamma-chromanol [mitochondria] + AMP [mitochondria] + H2O2 [mitochondria] + NADH [mitochondria] + PPi [mitochondria] + propanoyl-CoA [mitochondria]. (No17), encoded by ACSF2.
- 4.6296e-05 prot_Q6P1M0 [extracellular] + pmet_HMR_6472 [mitochondria] -> 7-carboxy-gamma-chromanol [mitochondria] + AMP [mitochondria] + H2O2 [mitochondria] + NADH [mitochondria] + PPi [mitochondria] + propanoyl-CoA [mitochondria]. (No18), encoded by SLC27A4.
- 1.8769e-05 prot_P42765 [extracellular] + pmet_HMR_6472 [mitochondria] -> 7-carboxy-gamma-chromanol [mitochondria] + AMP [mitochondria] + H2O2 [mitochondria] + NADH [mitochondria] + PPi [mitochondria] + propanoyl-CoA [mitochondria]. (No19), encoded by ACAA2.
- 4.6296e-05 prot_Q4G176 [extracellular] + pmet_HMR_6472 [mitochondria] -> 7-carboxy-gamma-chromanol [mitochondria] + AMP [mitochondria] + H2O2 [mitochondria] + NADH [mitochondria] + PPi [mitochondria] + propanoyl-CoA [mitochondria]. (No20), encoded by ACSF3.
- 8.4175e-07 prot_Q86TX2 [extracellular] + pmet_HMR_6472 [mitochondria] -> 7-carboxy-gamma-chromanol [mitochondria] + AMP [mitochondria] + H2O2 [mitochondria] + NADH [mitochondria] + PPi [mitochondria] + propanoyl-CoA [mitochondria]. (No21), encoded by ACOT1.
- 4.5612e-06 prot_Q9UHK6 [extracellular] + pmet_HMR_6472 [mitochondria] -> 7-carboxy-gamma-chromanol [mitochondria] + AMP [mitochondria] + H2O2 [mitochondria] + NADH [mitochondria] + PPi [mitochondria] + propanoyl-CoA [mitochondria]. (No22), encoded by AMACR.
- 1.5288e-07 prot_Q99714 [extracellular] + pmet_HMR_6471 [mitochondria] -> 9-carboxy-gamma-chromanol [mitochondria] + acetyl-CoA [mitochondria] + AMP [mitochondria] + H2O2 [mitochondria] + NADH [mitochondria] + PPi [mitochondria]. (No2), encoded by HSD17B10.
- 2.3837e-06 prot_P40939 [extracellular] + pmet_HMR_6471 [mitochondria] -> 9-carboxy-gamma-chromanol [mitochondria] + acetyl-CoA [mitochondria] + AMP [mitochondria] + H2O2 [mitochondria] + NADH [mitochondria] + PPi [mitochondria]. (No3), encoded by HADHA.
- 12.8601 prot_O15254 [extracellular] + pmet_HMR_6471 [mitochondria] -> 9-carboxy-gamma-chromanol [mitochondria] + acetyl-CoA [mitochondria] + AMP [mitochondria] + H2O2 [mitochondria] + NADH [mitochondria] + PPi [mitochondria]. (No4), encoded by ACOX3.
- 8.4175e-07 prot_O00154 [extracellular] + pmet_HMR_6471 [mitochondria] -> 9-carboxy-gamma-chromanol [mitochondria] + acetyl-CoA [mitochondria] + AMP [mitochondria] + H2O2 [mitochondria] + NADH [mitochondria] + PPi [mitochondria]. (No5), encoded by ACOT7.
- 1.5964e-07 prot_O14734 [extracellular] + pmet_HMR_6471 [mitochondria] -> 9-carboxy-gamma-chromanol [mitochondria] + acetyl-CoA [mitochondria] + AMP [mitochondria] + H2O2 [mitochondria] + NADH [mitochondria] + PPi [mitochondria]. (No6), encoded by ACOT8.
- 8.4175e-07 prot_P49753 [extracellular] + pmet_HMR_6471 [mitochondria] -> 9-carboxy-gamma-chromanol [mitochondria] + acetyl-CoA [mitochondria] + AMP [mitochondria] + H2O2 [mitochondria] + NADH [mitochondria] + PPi [mitochondria]. (No7), encoded by ACOT2.
- 4.9017e-08 prot_P30084 [extracellular] + pmet_HMR_6471 [mitochondria] -> 9-carboxy-gamma-chromanol [mitochondria] + acetyl-CoA [mitochondria] + AMP [mitochondria] + H2O2 [mitochondria] + NADH [mitochondria] + PPi [mitochondria]. (No8), encoded by ECHS1.
- 4.6296e-05 prot_Q6PCB7 [extracellular] + pmet_HMR_6471 [mitochondria] -> 9-carboxy-gamma-chromanol [mitochondria] + acetyl-CoA [mitochondria] + AMP [mitochondria] + H2O2 [mitochondria] + NADH [mitochondria] + PPi [mitochondria]. (No9), encoded by SLC27A1.
- 1.4172e-06 prot_P51659 [extracellular] + pmet_HMR_6471 [mitochondria] -> 9-carboxy-gamma-chromanol [mitochondria] + acetyl-CoA [mitochondria] + AMP [mitochondria] + H2O2 [mitochondria] + NADH [mitochondria] + PPi [mitochondria]. (No10), encoded by HSD17B4.
- 1.8769e-05 prot_P55084 [extracellular] + pmet_HMR_6471 [mitochondria] -> 9-carboxy-gamma-chromanol [mitochondria] + acetyl-CoA [mitochondria] + AMP [mitochondria] + H2O2 [mitochondria] + NADH [mitochondria] + PPi [mitochondria]. (No11), encoded by HADHB.
- 1.5288e-07 prot_Q16836 [extracellular] + pmet_HMR_6471 [mitochondria] -> 9-carboxy-gamma-chromanol [mitochondria] + acetyl-CoA [mitochondria] + AMP [mitochondria] + H2O2 [mitochondria] + NADH [mitochondria] + PPi [mitochondria]. (No12), encoded by HADH.
- 0.0095785 prot_O14975 [extracellular] + pmet_HMR_6471 [mitochondria] -> 9-carboxy-gamma-chromanol [mitochondria] + acetyl-CoA [mitochondria] + AMP [mitochondria] + H2O2 [mitochondria] + NADH [mitochondria] + PPi [mitochondria]. (No13), encoded by SLC27A2.
- 4.6296e-05 prot_Q5K4L6 [extracellular] + pmet_HMR_6471 [mitochondria] -> 9-carboxy-gamma-chromanol [mitochondria] + acetyl-CoA [mitochondria] + AMP [mitochondria] + H2O2 [mitochondria] + NADH [mitochondria] + PPi [mitochondria]. (No14), encoded by SLC27A3.
- 4.6296e-05 prot_Q4L235 [extracellular] + pmet_HMR_6471 [mitochondria] -> 9-carboxy-gamma-chromanol [mitochondria] + acetyl-CoA [mitochondria] + AMP [mitochondria] + H2O2 [mitochondria] + NADH [mitochondria] + PPi [mitochondria]. (No15), encoded by AASDH.
- 12.8601 prot_Q15067 [extracellular] + pmet_HMR_6471 [mitochondria] -> 9-carboxy-gamma-chromanol [mitochondria] + acetyl-CoA [mitochondria] + AMP [mitochondria] + H2O2 [mitochondria] + NADH [mitochondria] + PPi [mitochondria]. (No16), encoded by ACOX1.
- 4.6296e-05 prot_Q96CM8 [extracellular] + pmet_HMR_6471 [mitochondria] -> 9-carboxy-gamma-chromanol [mitochondria] + acetyl-CoA [mitochondria] + AMP [mitochondria] + H2O2 [mitochondria] + NADH [mitochondria] + PPi [mitochondria]. (No17), encoded by ACSF2.
- 4.6296e-05 prot_Q6P1M0 [extracellular] + pmet_HMR_6471 [mitochondria] -> 9-carboxy-gamma-chromanol [mitochondria] + acetyl-CoA [mitochondria] + AMP [mitochondria] + H2O2 [mitochondria] + NADH [mitochondria] + PPi [mitochondria]. (No18), encoded by SLC27A4.
- 1.8769e-05 prot_P42765 [extracellular] + pmet_HMR_6471 [mitochondria] -> 9-carboxy-gamma-chromanol [mitochondria] + acetyl-CoA [mitochondria] + AMP [mitochondria] + H2O2 [mitochondria] + NADH [mitochondria] + PPi [mitochondria]. (No19), encoded by ACAA2.
- 4.6296e-05 prot_Q4G176 [extracellular] + pmet_HMR_6471 [mitochondria] -> 9-carboxy-gamma-chromanol [mitochondria] + acetyl-CoA [mitochondria] + AMP [mitochondria] + H2O2 [mitochondria] + NADH [mitochondria] + PPi [mitochondria]. (No20), encoded by ACSF3.
- 8.4175e-07 prot_Q86TX2 [extracellular] + pmet_HMR_6471 [mitochondria] -> 9-carboxy-gamma-chromanol [mitochondria] + acetyl-CoA [mitochondria] + AMP [mitochondria] + H2O2 [mitochondria] + NADH [mitochondria] + PPi [mitochondria]. (No21), encoded by ACOT1.
- 4.5612e-06 prot_Q9UHK6 [extracellular] + pmet_HMR_6471 [mitochondria] -> 9-carboxy-gamma-chromanol [mitochondria] + acetyl-CoA [mitochondria] + AMP [mitochondria] + H2O2 [mitochondria] + NADH [mitochondria] + PPi [mitochondria]. (No22), encoded by AMACR.
- 13-carboxy-alpha-tocopherol + ATP + CoA + H+ + H2O + NAD+ + O2 -> 11-carboxy-alpha-chromanol + AMP + H2O2 + NADH + PPi + propanoyl-CoA in the mitochondria. HMR_6482, no gene assigned.
- 11-carboxy-alpha-chromanol + ATP + CoA + H+ + H2O + NAD+ + O2 -> pmet_HMR_6484 in the mitochondria. (arm), encoded by ACAA1 or HSD17B10 or HADHA or ACOX3 or ACOT7 or ACOT8 or ACOT2 or ECHS1 or SLC27A1 or HSD17B4 or HADHB or HADH or SLC27A2 or SLC27A3 or AASDH or ACOX1 or ACSF2 or SLC27A4 or ACAA2 or ACSF3 or ACOT1 or AMACR.
- 1.8769e-05 prot_P09110 [extracellular] + pmet_HMR_6484 [mitochondria] -> 9-carboxy-alpha-chromanol [mitochondria] + acetyl-CoA [mitochondria] + AMP [mitochondria] + H2O2 [mitochondria] + NADH [mitochondria] + PPi [mitochondria]. (No1), encoded by ACAA1.
- 9-carboxy-alpha-chromanol + ATP + CoA + H+ + H2O + NAD+ + O2 -> pmet_HMR_6486 in the mitochondria. (arm), encoded by ACAA1 or HSD17B10 or HADHA or ACOX3 or ACOT7 or ACOT8 or ACOT2 or ECHS1 or SLC27A1 or HSD17B4 or HADHB or HADH or SLC27A2 or SLC27A3 or AASDH or ACOX1 or ACSF2 or SLC27A4 or ACAA2 or ACSF3 or ACOT1 or AMACR.
- 1.8769e-05 prot_P09110 [extracellular] + pmet_HMR_6486 [mitochondria] -> 7-carboxy-alpha-chromanol [mitochondria] + AMP [mitochondria] + H2O2 [mitochondria] + NADH [mitochondria] + PPi [mitochondria] + propanoyl-CoA [mitochondria]. (No1), encoded by ACAA1.
- 7-carboxy-alpha-chromanol + ATP + CoA + H+ + H2O + NAD+ + O2 -> 5-carboxy-alpha-chromanol + acetyl-CoA + AMP + H2O2 + NADH + PPi in the mitochondria. HMR_6488, no gene assigned.
- 5-carboxy-alpha-chromanol + ATP + CoA + H+ + H2O + NAD+ + O2 -> pmet_HMR_6436 in the mitochondria. (arm), encoded by ACAA1 or HSD17B10 or HADHA or ACOX3 or ACOT7 or ACOT8 or ACOT2 or ECHS1 or SLC27A1 or HSD17B4 or HADHB or HADH or SLC27A2 or SLC27A3 or AASDH or ACOX1 or ACSF2 or SLC27A4 or ACAA2 or ACSF3 or ACOT1 or AMACR.
- 1.8769e-05 prot_P09110 [extracellular] + pmet_HMR_6436 [mitochondria] -> 3-carboxy-alpha-chromanol [mitochondria] + AMP [mitochondria] + H2O2 [mitochondria] + NADH [mitochondria] + PPi [mitochondria] + propanoyl-CoA [mitochondria]. (No1), encoded by ACAA1.
- 1.5288e-07 prot_Q99714 [extracellular] + pmet_HMR_6436 [mitochondria] -> 3-carboxy-alpha-chromanol [mitochondria] + AMP [mitochondria] + H2O2 [mitochondria] + NADH [mitochondria] + PPi [mitochondria] + propanoyl-CoA [mitochondria]. (No2), encoded by HSD17B10.
- 2.3837e-06 prot_P40939 [extracellular] + pmet_HMR_6436 [mitochondria] -> 3-carboxy-alpha-chromanol [mitochondria] + AMP [mitochondria] + H2O2 [mitochondria] + NADH [mitochondria] + PPi [mitochondria] + propanoyl-CoA [mitochondria]. (No3), encoded by HADHA.
- 12.8601 prot_O15254 [extracellular] + pmet_HMR_6436 [mitochondria] -> 3-carboxy-alpha-chromanol [mitochondria] + AMP [mitochondria] + H2O2 [mitochondria] + NADH [mitochondria] + PPi [mitochondria] + propanoyl-CoA [mitochondria]. (No4), encoded by ACOX3.
- 8.4175e-07 prot_O00154 [extracellular] + pmet_HMR_6436 [mitochondria] -> 3-carboxy-alpha-chromanol [mitochondria] + AMP [mitochondria] + H2O2 [mitochondria] + NADH [mitochondria] + PPi [mitochondria] + propanoyl-CoA [mitochondria]. (No5), encoded by ACOT7.
- 1.5964e-07 prot_O14734 [extracellular] + pmet_HMR_6436 [mitochondria] -> 3-carboxy-alpha-chromanol [mitochondria] + AMP [mitochondria] + H2O2 [mitochondria] + NADH [mitochondria] + PPi [mitochondria] + propanoyl-CoA [mitochondria]. (No6), encoded by ACOT8.
- 8.4175e-07 prot_P49753 [extracellular] + pmet_HMR_6436 [mitochondria] -> 3-carboxy-alpha-chromanol [mitochondria] + AMP [mitochondria] + H2O2 [mitochondria] + NADH [mitochondria] + PPi [mitochondria] + propanoyl-CoA [mitochondria]. (No7), encoded by ACOT2.
- 4.9017e-08 prot_P30084 [extracellular] + pmet_HMR_6436 [mitochondria] -> 3-carboxy-alpha-chromanol [mitochondria] + AMP [mitochondria] + H2O2 [mitochondria] + NADH [mitochondria] + PPi [mitochondria] + propanoyl-CoA [mitochondria]. (No8), encoded by ECHS1.
- 4.6296e-05 prot_Q6PCB7 [extracellular] + pmet_HMR_6436 [mitochondria] -> 3-carboxy-alpha-chromanol [mitochondria] + AMP [mitochondria] + H2O2 [mitochondria] + NADH [mitochondria] + PPi [mitochondria] + propanoyl-CoA [mitochondria]. (No9), encoded by SLC27A1.
- 1.4172e-06 prot_P51659 [extracellular] + pmet_HMR_6436 [mitochondria] -> 3-carboxy-alpha-chromanol [mitochondria] + AMP [mitochondria] + H2O2 [mitochondria] + NADH [mitochondria] + PPi [mitochondria] + propanoyl-CoA [mitochondria]. (No10), encoded by HSD17B4.
- 1.8769e-05 prot_P55084 [extracellular] + pmet_HMR_6436 [mitochondria] -> 3-carboxy-alpha-chromanol [mitochondria] + AMP [mitochondria] + H2O2 [mitochondria] + NADH [mitochondria] + PPi [mitochondria] + propanoyl-CoA [mitochondria]. (No11), encoded by HADHB.
- 1.5288e-07 prot_Q16836 [extracellular] + pmet_HMR_6436 [mitochondria] -> 3-carboxy-alpha-chromanol [mitochondria] + AMP [mitochondria] + H2O2 [mitochondria] + NADH [mitochondria] + PPi [mitochondria] + propanoyl-CoA [mitochondria]. (No12), encoded by HADH.
- 0.0095785 prot_O14975 [extracellular] + pmet_HMR_6436 [mitochondria] -> 3-carboxy-alpha-chromanol [mitochondria] + AMP [mitochondria] + H2O2 [mitochondria] + NADH [mitochondria] + PPi [mitochondria] + propanoyl-CoA [mitochondria]. (No13), encoded by SLC27A2.
- 4.6296e-05 prot_Q5K4L6 [extracellular] + pmet_HMR_6436 [mitochondria] -> 3-carboxy-alpha-chromanol [mitochondria] + AMP [mitochondria] + H2O2 [mitochondria] + NADH [mitochondria] + PPi [mitochondria] + propanoyl-CoA [mitochondria]. (No14), encoded by SLC27A3.
- 4.6296e-05 prot_Q4L235 [extracellular] + pmet_HMR_6436 [mitochondria] -> 3-carboxy-alpha-chromanol [mitochondria] + AMP [mitochondria] + H2O2 [mitochondria] + NADH [mitochondria] + PPi [mitochondria] + propanoyl-CoA [mitochondria]. (No15), encoded by AASDH.
- 12.8601 prot_Q15067 [extracellular] + pmet_HMR_6436 [mitochondria] -> 3-carboxy-alpha-chromanol [mitochondria] + AMP [mitochondria] + H2O2 [mitochondria] + NADH [mitochondria] + PPi [mitochondria] + propanoyl-CoA [mitochondria]. (No16), encoded by ACOX1.
- 4.6296e-05 prot_Q96CM8 [extracellular] + pmet_HMR_6436 [mitochondria] -> 3-carboxy-alpha-chromanol [mitochondria] + AMP [mitochondria] + H2O2 [mitochondria] + NADH [mitochondria] + PPi [mitochondria] + propanoyl-CoA [mitochondria]. (No17), encoded by ACSF2.
- 4.6296e-05 prot_Q6P1M0 [extracellular] + pmet_HMR_6436 [mitochondria] -> 3-carboxy-alpha-chromanol [mitochondria] + AMP [mitochondria] + H2O2 [mitochondria] + NADH [mitochondria] + PPi [mitochondria] + propanoyl-CoA [mitochondria]. (No18), encoded by SLC27A4.
- 1.8769e-05 prot_P42765 [extracellular] + pmet_HMR_6436 [mitochondria] -> 3-carboxy-alpha-chromanol [mitochondria] + AMP [mitochondria] + H2O2 [mitochondria] + NADH [mitochondria] + PPi [mitochondria] + propanoyl-CoA [mitochondria]. (No19), encoded by ACAA2.
- 4.6296e-05 prot_Q4G176 [extracellular] + pmet_HMR_6436 [mitochondria] -> 3-carboxy-alpha-chromanol [mitochondria] + AMP [mitochondria] + H2O2 [mitochondria] + NADH [mitochondria] + PPi [mitochondria] + propanoyl-CoA [mitochondria]. (No20), encoded by ACSF3.
- 8.4175e-07 prot_Q86TX2 [extracellular] + pmet_HMR_6436 [mitochondria] -> 3-carboxy-alpha-chromanol [mitochondria] + AMP [mitochondria] + H2O2 [mitochondria] + NADH [mitochondria] + PPi [mitochondria] + propanoyl-CoA [mitochondria]. (No21), encoded by ACOT1.
- 4.5612e-06 prot_Q9UHK6 [extracellular] + pmet_HMR_6436 [mitochondria] -> 3-carboxy-alpha-chromanol [mitochondria] + AMP [mitochondria] + H2O2 [mitochondria] + NADH [mitochondria] + PPi [mitochondria] + propanoyl-CoA [mitochondria]. (No22), encoded by AMACR.
- 1.5288e-07 prot_Q99714 [extracellular] + pmet_HMR_6486 [mitochondria] -> 7-carboxy-alpha-chromanol [mitochondria] + AMP [mitochondria] + H2O2 [mitochondria] + NADH [mitochondria] + PPi [mitochondria] + propanoyl-CoA [mitochondria]. (No2), encoded by HSD17B10.
- 2.3837e-06 prot_P40939 [extracellular] + pmet_HMR_6486 [mitochondria] -> 7-carboxy-alpha-chromanol [mitochondria] + AMP [mitochondria] + H2O2 [mitochondria] + NADH [mitochondria] + PPi [mitochondria] + propanoyl-CoA [mitochondria]. (No3), encoded by HADHA.
- 12.8601 prot_O15254 [extracellular] + pmet_HMR_6486 [mitochondria] -> 7-carboxy-alpha-chromanol [mitochondria] + AMP [mitochondria] + H2O2 [mitochondria] + NADH [mitochondria] + PPi [mitochondria] + propanoyl-CoA [mitochondria]. (No4), encoded by ACOX3.
- 8.4175e-07 prot_O00154 [extracellular] + pmet_HMR_6486 [mitochondria] -> 7-carboxy-alpha-chromanol [mitochondria] + AMP [mitochondria] + H2O2 [mitochondria] + NADH [mitochondria] + PPi [mitochondria] + propanoyl-CoA [mitochondria]. (No5), encoded by ACOT7.
- 1.5964e-07 prot_O14734 [extracellular] + pmet_HMR_6486 [mitochondria] -> 7-carboxy-alpha-chromanol [mitochondria] + AMP [mitochondria] + H2O2 [mitochondria] + NADH [mitochondria] + PPi [mitochondria] + propanoyl-CoA [mitochondria]. (No6), encoded by ACOT8.
- 8.4175e-07 prot_P49753 [extracellular] + pmet_HMR_6486 [mitochondria] -> 7-carboxy-alpha-chromanol [mitochondria] + AMP [mitochondria] + H2O2 [mitochondria] + NADH [mitochondria] + PPi [mitochondria] + propanoyl-CoA [mitochondria]. (No7), encoded by ACOT2.
- 4.9017e-08 prot_P30084 [extracellular] + pmet_HMR_6486 [mitochondria] -> 7-carboxy-alpha-chromanol [mitochondria] + AMP [mitochondria] + H2O2 [mitochondria] + NADH [mitochondria] + PPi [mitochondria] + propanoyl-CoA [mitochondria]. (No8), encoded by ECHS1.
- 4.6296e-05 prot_Q6PCB7 [extracellular] + pmet_HMR_6486 [mitochondria] -> 7-carboxy-alpha-chromanol [mitochondria] + AMP [mitochondria] + H2O2 [mitochondria] + NADH [mitochondria] + PPi [mitochondria] + propanoyl-CoA [mitochondria]. (No9), encoded by SLC27A1.
- 1.4172e-06 prot_P51659 [extracellular] + pmet_HMR_6486 [mitochondria] -> 7-carboxy-alpha-chromanol [mitochondria] + AMP [mitochondria] + H2O2 [mitochondria] + NADH [mitochondria] + PPi [mitochondria] + propanoyl-CoA [mitochondria]. (No10), encoded by HSD17B4.
- 1.8769e-05 prot_P55084 [extracellular] + pmet_HMR_6486 [mitochondria] -> 7-carboxy-alpha-chromanol [mitochondria] + AMP [mitochondria] + H2O2 [mitochondria] + NADH [mitochondria] + PPi [mitochondria] + propanoyl-CoA [mitochondria]. (No11), encoded by HADHB.
- 1.5288e-07 prot_Q16836 [extracellular] + pmet_HMR_6486 [mitochondria] -> 7-carboxy-alpha-chromanol [mitochondria] + AMP [mitochondria] + H2O2 [mitochondria] + NADH [mitochondria] + PPi [mitochondria] + propanoyl-CoA [mitochondria]. (No12), encoded by HADH.
- 0.0095785 prot_O14975 [extracellular] + pmet_HMR_6486 [mitochondria] -> 7-carboxy-alpha-chromanol [mitochondria] + AMP [mitochondria] + H2O2 [mitochondria] + NADH [mitochondria] + PPi [mitochondria] + propanoyl-CoA [mitochondria]. (No13), encoded by SLC27A2.
- 4.6296e-05 prot_Q5K4L6 [extracellular] + pmet_HMR_6486 [mitochondria] -> 7-carboxy-alpha-chromanol [mitochondria] + AMP [mitochondria] + H2O2 [mitochondria] + NADH [mitochondria] + PPi [mitochondria] + propanoyl-CoA [mitochondria]. (No14), encoded by SLC27A3.
- 4.6296e-05 prot_Q4L235 [extracellular] + pmet_HMR_6486 [mitochondria] -> 7-carboxy-alpha-chromanol [mitochondria] + AMP [mitochondria] + H2O2 [mitochondria] + NADH [mitochondria] + PPi [mitochondria] + propanoyl-CoA [mitochondria]. (No15), encoded by AASDH.
- 12.8601 prot_Q15067 [extracellular] + pmet_HMR_6486 [mitochondria] -> 7-carboxy-alpha-chromanol [mitochondria] + AMP [mitochondria] + H2O2 [mitochondria] + NADH [mitochondria] + PPi [mitochondria] + propanoyl-CoA [mitochondria]. (No16), encoded by ACOX1.
- 4.6296e-05 prot_Q96CM8 [extracellular] + pmet_HMR_6486 [mitochondria] -> 7-carboxy-alpha-chromanol [mitochondria] + AMP [mitochondria] + H2O2 [mitochondria] + NADH [mitochondria] + PPi [mitochondria] + propanoyl-CoA [mitochondria]. (No17), encoded by ACSF2.
- 4.6296e-05 prot_Q6P1M0 [extracellular] + pmet_HMR_6486 [mitochondria] -> 7-carboxy-alpha-chromanol [mitochondria] + AMP [mitochondria] + H2O2 [mitochondria] + NADH [mitochondria] + PPi [mitochondria] + propanoyl-CoA [mitochondria]. (No18), encoded by SLC27A4.
- 1.8769e-05 prot_P42765 [extracellular] + pmet_HMR_6486 [mitochondria] -> 7-carboxy-alpha-chromanol [mitochondria] + AMP [mitochondria] + H2O2 [mitochondria] + NADH [mitochondria] + PPi [mitochondria] + propanoyl-CoA [mitochondria]. (No19), encoded by ACAA2.
- 4.6296e-05 prot_Q4G176 [extracellular] + pmet_HMR_6486 [mitochondria] -> 7-carboxy-alpha-chromanol [mitochondria] + AMP [mitochondria] + H2O2 [mitochondria] + NADH [mitochondria] + PPi [mitochondria] + propanoyl-CoA [mitochondria]. (No20), encoded by ACSF3.
- 8.4175e-07 prot_Q86TX2 [extracellular] + pmet_HMR_6486 [mitochondria] -> 7-carboxy-alpha-chromanol [mitochondria] + AMP [mitochondria] + H2O2 [mitochondria] + NADH [mitochondria] + PPi [mitochondria] + propanoyl-CoA [mitochondria]. (No21), encoded by ACOT1.
- 4.5612e-06 prot_Q9UHK6 [extracellular] + pmet_HMR_6486 [mitochondria] -> 7-carboxy-alpha-chromanol [mitochondria] + AMP [mitochondria] + H2O2 [mitochondria] + NADH [mitochondria] + PPi [mitochondria] + propanoyl-CoA [mitochondria]. (No22), encoded by AMACR.